A KEGG organism pathway
Organism: Bifidobacterium animalis subsp. lactis CNCM I-2494 (Prokaryotes > Bacteria > Actinomycetota > Bifidobacterium)
The steps and any description are KEGG's general ones. This genome's genes are matched to them by orthology.
Only part of this genome's gene assignments is listed here.

Genes:
- BALAC2494_00598: hypothetical protein [K02851; EC 2.7.8.33, 2.7.8.35]

The pathway described above: O-Antigen repeat unit biosynthesis - Bifidobacterium animalis subsp. lactis CNCM I-2494
KEGG pathway bnm00542
Class: Metabolism > Glycan biosynthesis and metabolism
